SRR22360819_bin.26 (ParkinsonLab/Chicken_microbiome): phosphopantothenate biosynthesis I
Organism: an organism or community that the file does not name
3 reactions and 1 gene.

1. ATP:pantothenate 4'-phosphotransferase (rxn02128_c0), EC 2.7.1.33
   ATP + Pantetheine → H+ + ADP + Phosphopantetheine  (cytosol)
   Genes: k141_8815_3316_4080

2. ATP:pantothenate 4'-phosphotransferase (rxn03047_c0), EC 2.7.1.33
   ATP + N-Pantothenoylcysteine → H+ + ADP + (R)-4'-Phosphopantothenoyl-L-cysteine  (cytosol)
   Genes: k141_8815_3316_4080

3. ATP:pantothenate 4'-phosphotransferase (rxn12510_c0), EC 2.7.1.33
   ATP + PAN → H+ + ADP + 4-phosphopantothenate  (cytosol)
   Genes: k141_8815_3316_4080